# De Novo Triacylglycerol Biosynthesis TG(18:2(9Z,12Z)/20:1(11Z)/22:1(13Z)) (SMP0090754, PW091774)

Organism: Rattus norvegicus
Category: Metabolic

## Description
A triglyceride (TG, triacylglycerol, TAG, or triacylglyceride) is an ester derived from glycerol and three fatty acids. Triglycerides are the main constituents of body fat in humans and other animals, as well as vegetable fat. They are also present in the blood to enable the bidirectional transference of adipose fat and blood glucose from the liver, and are a major component of human skin oils (Wikipedia). De novo biosynthesis of triglycerides is also known as the phosphatidic acid pathway, and it is mainly associated with the liver and adipose tissue. All membrane-localized enzymes are coloured dark green in the image. First, dihydroxyacetone phosphate (or glycerone phosphate) from glycolysis is used by the cytosolic enzyme glycerol-3-phosphate dehydrogenase [NAD(+)] to synthesize sn-glycerol 3-phosphate. Second, the mitochondrial outer membrane enzyme glycerol-3-phosphate acyltransferase esterifies an acyl-group to the sn-1 position of sn-glycerol 3-phosphate to form 1-acyl-sn-glycerol 3-phosphate (lysophosphatidic acid or LPA). The next three steps are localized to the endoplasmic reticulum membrane. The enzyme 1-acyl-sn-glycerol-3-phosphate acyltransferase converts LPA into phosphatidic acid (1,2-diacyl-sn-glycerol 3-phosphate) by esterifying an acyl-group to the sn-2 position of the glycerol backbone. Next, magnesium-dependent phosphatidate phosphatase catalyzes the conversion of phosphatidic acid into diacylglycerol. Last, the enzyme diacylglycerol O-acyltransferase synthesizes triacylglycerol from diacylglycerol and a fatty acyl-CoA.

## Reactions
1. NADH + Dihydroxyacetone phosphate + Hydrogen Ion => NAD + Glycerol 3-phosphate; enzyme: Glycerol-3-phosphate dehydrogenase [NAD(+)], cytoplasmic (Gpd1l)
2. Linoleoyl-CoA + Glycerol 3-phosphate => Coenzyme A + LPA(18:2(9Z,12Z)/0:0); enzyme: Glycerol-3-phosphate acyltransferase 2, mitochondrial (Gpat2)
3. Transport: LPA(18:2(9Z,12Z)/0:0) [Mitochondrial Outer Membrane] => LPA(18:2(9Z,12Z)/0:0) [Endoplasmic Reticulum Membrane]
4. Gondoyl-CoA + LPA(18:2(9Z,12Z)/0:0) => Coenzyme A + PA(18:2(9Z,12Z)/20:1(11Z)); enzyme: 1-acylglycerol-3-phosphate O-acyltransferase 1
5. Water + PA(18:2(9Z,12Z)/20:1(11Z)) => DG(18:2(9Z,12Z)/20:1(11Z)/0:0) + Phosphate; enzyme: Lipin 2
6. DG(18:2(9Z,12Z)/20:1(11Z)/0:0) + Erucoyl-CoA => Coenzyme A + TG(18:2(9Z,12Z)/20:1(11Z)/22:1(13Z)); enzyme: Diacylglycerol O-acyltransferase (Dgat1)

## Linked pathways
Glycolysis via Dihydroxyacetone phosphate

## Proteins
Glycerol-3-phosphate dehydrogenase [NAD(+)] (Gpd1l, D3ZAP9); Glycerol-3-phosphate acyltransferase 2, mitochondrial (Gpat2, D3ZI76); 1-acylglycerol-3-phosphate O-acyltransferase 1; Lipin 2; Diacylglycerol O-acyltransferase 1 (Dgat1, Q9ERM3)

## Metabolites
Coenzyme A; DG(18:2(9Z,12Z)/20:1(11Z)/0:0); Dihydroxyacetone phosphate; Erucoyl-CoA; Glycerol 3-phosphate; Gondoyl-CoA; Hydrogen Ion; LPA(18:2(9Z,12Z)/0:0); Linoleoyl-CoA; NAD; NADH; PA(18:2(9Z,12Z)/20:1(11Z)); Phosphate; TG(18:2(9Z,12Z)/20:1(11Z)/22:1(13Z)); Water